A KEGG organism pathway
Organism: Novosphingobium sp. ES2-1 (Prokaryotes > Bacteria > Alphaproteobacteria > Novosphingobium)
Genes are placed on KEGG's reference pathway by orthology. The organism may not use every step.
Only part of this genome's gene assignments is listed here.

Reaction sequence 1 (genes listed for only part of it)
Step 1: Chorismate <=> 4-Hydroxybenzoate. Reaction R01302.
Step 2: 4-Hydroxybenzoate + all-trans-Polyprenyl diphosphate => 4-Hydroxy-3-polyprenylbenzoate. all-trans-Polyprenyl diphosphate + 4-Hydroxybenzoate <=> 4-Hydroxy-3-polyprenylbenzoate + Diphosphate (R05000, EC 2.5.1.39). Catalysed by 4-hydroxybenzoate polyprenyltransferase: IM701_03430.
Step 3: 4-Hydroxy-3-polyprenylbenzoate => 2-Polyprenylphenol. 2-Polyprenylphenol + CO2 <=> 4-Hydroxy-3-polyprenylbenzoate (R04985, EC 4.1.1.98). Catalysed by flavin prenyltransferase: IM701_21075.
Step 4: 2-Polyprenylphenol => 2-Polyprenyl-6-hydroxyphenol. Reaction R08768.
Step 5: 2-Polyprenyl-6-hydroxyphenol => 2-Polyprenyl-6-methoxyphenol. 2-Polyprenyl-6-hydroxyphenol + S-Adenosyl-L-methionine <=> 2-Polyprenyl-6-methoxyphenol + S-Adenosyl-L-homocysteine (R08769, EC 2.1.1.222). Catalysed by 2-polyprenyl-6-hydroxyphenyl methylase / 3-demethylubiquinone-9 3-methyltransferase: ubiG (IM701_14615).
Step 6: 2-Polyprenyl-6-methoxyphenol => 2-Methoxy-6-all-trans-polyprenyl-1,4-benzoquinol. 2-Polyprenyl-6-methoxyphenol + Oxygen <=> 2-Methoxy-6-all-trans-polyprenyl-1,4-benzoquinol + H2O (R12658, EC 1.14.13.-). Catalysed by 2-octaprenyl-6-methoxyphenol hydroxylase: IM701_01850.
Step 7: 2-Methoxy-6-all-trans-polyprenyl-1,4-benzoquinol => 5-Methoxy-2-methyl-3-(all-trans-polyprenyl)benzene-1,4-diol. S-Adenosyl-L-methionine + 2-Methoxy-6-all-trans-polyprenyl-1,4-benzoquinol <=> S-Adenosyl-L-homocysteine + 5-Methoxy-2-methyl-3-(all-trans-polyprenyl)benzene-1,4-diol (R09737, EC 2.1.1.201). Catalysed by demethylmenaquinone methyltransferase / 2-methoxy-6-polyprenyl-1,4-benzoquinol methylase: IM701_13455.
Step 8: 5-Methoxy-2-methyl-3-(all-trans-polyprenyl)benzene-1,4-diol => 3-Demethylubiquinol. 5-Methoxy-2-methyl-3-(all-trans-polyprenyl)benzene-1,4-diol + Reduced acceptor + Oxygen <=> 3-Demethylubiquinol + Acceptor + H2O (R12067, EC 1.14.99.60). Catalysed by 3-demethoxyubiquinol 3-hydroxylase: IM701_14865.
Step 9: 3-Demethylubiquinol => Ubiquinol. S-Adenosyl-L-methionine + 3-Demethylubiquinol <=> S-Adenosyl-L-homocysteine + Ubiquinol (R12657, EC 2.1.1.64). Catalysed by 2-polyprenyl-6-hydroxyphenyl methylase / 3-demethylubiquinone-9 3-methyltransferase: ubiG.

Further reactions
  1,4-Dihydroxy-2-naphthoyl-CoA => 1,4-Dihydroxy-2-naphthoate. 1,4-Dihydroxy-2-naphthoyl-CoA + H2O <=> 1,4-Dihydroxy-2-naphthoate + CoA (R07262, EC 3.1.2.28). Catalysed by 1,4-dihydroxy-2-naphthoyl-CoA hydrolase: IM701_05710.
  Demethylmenaquinol => Menaquinol. Demethylmenaquinol + S-Adenosyl-L-methionine <=> Menaquinol + S-Adenosyl-L-homocysteine (R09736, EC 2.1.1.163). Catalysed by demethylmenaquinone methyltransferase / 2-methoxy-6-polyprenyl-1,4-benzoquinol methylase: IM701_13455.
  Phylloquinone => Phylloquinol. Phylloquinone + NADH + H+ <=> Phylloquinol + NAD+ (R03816, EC 1.6.5.2). Catalysed by NAD(P)H dehydrogenase (quinone): IM701_02480.
  Links 2-Polyprenyl-3-methyl-6-methoxy-1,4-benzoquinone and 2-Polyprenyl-3-methyl-5-hydroxy-6-methoxy-1,4-benzoquinone. 2-Polyprenyl-3-methyl-6-methoxy-1,4-benzoquinone + Reduced acceptor + Oxygen <=> 2-Polyprenyl-3-methyl-5-hydroxy-6-methoxy-1,4-benzoquinone + Acceptor + H2O (R08775, EC 1.14.13.-). Catalysed by 3-demethoxyubiquinol 3-hydroxylase: IM701_14865.
  Menaquinone => Menaquinol. Menaquinone + H+ + NADH <=> Menaquinol + NAD+ (R02964, EC 1.6.5.2). Catalysed by NAD(P)H dehydrogenase (quinone): IM701_02480.
  3-(4-Hydroxyphenyl)pyruvate => Homogentisate. 3-(4-Hydroxyphenyl)pyruvate + Oxygen <=> Homogentisate + CO2 (R02521, EC 1.13.11.27). Catalysed by 4-hydroxyphenylpyruvate dioxygenase: hppD (IM701_04830).
  2-Polyprenyl-6-methoxyphenol + Oxygen <=> 2-Polyprenyl-6-methoxy-1,4-benzoquinone + H2O (R08773, EC 1.14.13.-). Catalysed by 2-octaprenyl-6-methoxyphenol hydroxylase: IM701_01850.
  2-Polyprenyl-6-methoxy-1,4-benzoquinone + S-Adenosyl-L-methionine <=> 2-Polyprenyl-3-methyl-6-methoxy-1,4-benzoquinone + S-Adenosyl-L-homocysteine (R08774). Catalysed by demethylmenaquinone methyltransferase / 2-methoxy-6-polyprenyl-1,4-benzoquinol methylase: IM701_13455.

This pathway is Ubiquinone and other terpenoid-quinone biosynthesis - Novosphingobium sp. ES2-1.
KEGG pathway novo00130
Class: Metabolism > Metabolism of cofactors and vitamins

Ubiquinone (UQ), also called coenzyme Q, and plastoquinone (PQ) are electron carriers in oxidative phosphorylation and photosynthesis, respectively. The quinoid nucleus of ubiquinone is derived from the shikimate pathway; 4-hydroxybenzoate is directly formed from chorismate in bacteria, while it can be formed from either chorismate or tyrosine in yeast. The following biosynthesis of terpenoid moiety involves reactions of prenylation, decarboxylation, and three hydroxylations alternating with three methylations. The order of these reactions are somewhat different between bacteria and yeast. Phylloquinone (vitamin K1), menaquinone (vitamin K2), and tocopherol (vitamin E) are fat-soluble vitamins. Phylloquinone is a compound present in all photosynthetic plants serving as a cofactor for photosystem I-mediated electron transport. Menaquinone is an obligatory component of the electron-transfer pathway in bacteria.
